Lactobacillus plantarum strain Nizo1838 (Tjmoutinho/Lactobacillus): Porphyrin and chlorophyll metabolism
Organism: Lactiplantibacillus plantarum
16 reactions and 3 genes.
The model file names no subsystems; reactions are grouped by the subsystem or pathway that their identifiers have in BiGG, VMH, KEGG or MetaCyc, so a group may be only a fragment of its pathway.

1. L-Glutamate:tRNA(Glu) ligase (AMP-forming) (rxn06937_c), EC 6.1.1.17, 6.1.1.24
   ATP + L-Glutamate + tRNA-Glu -> PPi + AMP + H+ + L-Glutamyl-tRNA-Glu  (cytosol)
   Genes: 1590_._228_._peg_._46

2. precorrin-8X methylmutase (rxn04052_c), EC 5.4.1.2, 5.4.99.60
   2 H+ + Cobalt-precorrin 8 <-> Cobyrinate  (cytosol)
   Genes: 1590_._228_._peg_._135

3. Precorrin 8X 11,12-methylmutase (rxn03512_c), EC 5.4.1.2, 5.4.99.61
   3 H+ + Precorrin 8 <-> Hydrogenobyrinate  (cytosol)
   Genes: 1590_._228_._peg_._135

4. protoheme ferro-lyase (protoporphyrin-forming) (rxn00224_c), EC 4.99.1.1
   Protoporphyrin + Fe2+ <-> Heme + 2 H+  (cytosol)
   Genes: 1590_._228_._peg_._2349

5. ATP:cobinamide Cobeta-adenosyltransferase (rxn05029_c), EC 2.5.1.17
   ATP + H+ + Cobinamide -> Triphosphate + Adenosyl cobinamide  (cytosol)

6. Adenosyl cobinamide kinase (rxn03536_c), EC 2.7.1.156
   ATP + Adenosyl cobinamide -> ADP + H+ + Adenosyl cobinamide phosphate  (cytosol)

7. Adenosyl cobinamide phosphate guanyltransferase (rxn03537_c), EC 2.7.7.62
   GTP + Adenosyl cobinamide phosphate -> PPi + H+ + Adenosylcobinamide-GDP  (cytosol)

8. Adenosylcobalamin 5'-phosphate synthase (rxn03538_c), EC 2.7.8.26
   alpha-Ribazole + Adenosylcobinamide-GDP -> H+ + GMP + Calomide  (cytosol)

9. Nicotinate-nucleotide:dimethylbenzimidazole phospho-D-ribosyltransferase (rxn02897_c), EC 2.4.2.21
   Nicotinate ribonucleotide + Dimethylbenzimidazole -> H+ + Niacin + alpha-Ribazole 5'-phosphate  (cytosol)

10. alpha-ribazole 5-phosphate phosphatase (rxn03150_c), EC 3.1.3.73
   H2O + alpha-Ribazole 5'-phosphate -> Phosphate + alpha-Ribazole  (cytosol)

11. Protoporphyrinogen-IX:oxygen oxidoreductase (rxn02304_c), EC 1.3.3.4
   6 H2O + 2 Protoporphyrin -> 3 O2 + 2 ProtoporphyrinogenIX  (cytosol)

12. Coproporphyrinogen:oxygen oxidoreductase(decarboxylating) (rxn02303_c), EC 1.3.3.3
   2 H2O + 2 CO2 + ProtoporphyrinogenIX -> O2 + 2 H+ + CoproporphyrinogenIII  (cytosol)

13. Uroporphyrinogen-III carboxy-lyase (rxn02288_c), EC 4.1.1.37
   4 CO2 + CoproporphyrinogenIII -> 4 H+ + UroporphyrinogenIII  (cytosol)

14. S-Adenosyl-L-methionine:uroporphyrin-III C-methyltransferase (rxn02287_c), EC 2.1.1.107
   2 S-Adenosyl-L-methionine + UroporphyrinogenIII -> 2 S-Adenosyl-homocysteine + H+ + Precorrin 2  (cytosol)

15. S-Adenosyl-L-methionine:uroporphyrin-III C-methyltransferase (rxn02774_c), EC 1.3.1.76
   NAD + Precorrin 2 -> NADH + 2 H+ + Sirohydrochlorin  (cytosol)

16. S-Adenosyl-L-methionine:uroporphyrin-III C-methyltransferase (rxn02056_c), EC 4.99.1.4
   Sirohydrochlorin + Fe2+ -> 2 H+ + Siroheme  (cytosol)

Genes: 1590_._228_._peg_._46, 1590_._228_._peg_._135, 1590_._228_._peg_._2349